One subsystem of ecModel (SysBioChalmers/EnzymeConstrained_humanModels), a genome-scale metabolic model of Homo sapiens: 55 reactions and 45 genes.
The model file names no subsystems; reactions are grouped by the subsystem or pathway that their identifiers have in BiGG, VMH, KEGG or MetaCyc, so a group may be only a fragment of its pathway.

1. (arm)
   2-methylacetoacetyl-CoA + CoA -> pmet_HMR_3206  (mitochondria)
   Genes: HADHB or ACAA2

2. (No1)
   methylmalonyl-CoA [mitochondria] + 1.15741e-06 prot_Q96PE7 [extracellular] -> (R)-methylmalonyl-CoA [mitochondria]
   Genes: MCEE

3. (No1)
   (R)-methylmalonyl-CoA [mitochondria] + 7.03235e-05 prot_P22033 [extracellular] -> succinyl-CoA [mitochondria]
   Genes: MMUT

4. (No1)
   AKG [cytosol] + valine [cytosol] + 2.24739e-07 prot_P54687 [extracellular] -> 3-methyl-2-oxobutyrate [cytosol] + glutamate [cytosol]
   Genes: BCAT1

5. Formation of 2-Hydroxy-Isovalerate (arm)
   3-methyl-2-oxobutyrate + H+ + NADH -> pmet_2HIVc  (cytosol)
   Genes: LDHB or LDHA or UEVLD or LDHC or LDHAL6A or LDHAL6B

6. (No1)
   AKG [cytosol] + isoleucine [cytosol] + 2.24739e-07 prot_P54687 [extracellular] -> 2-oxo-3-methylvalerate [cytosol] + glutamate [cytosol]
   Genes: BCAT1

7. Formation of 2-Hydroxy-3-Methyl-Valerate (arm)
   2-oxo-3-methylvalerate + H+ + NADH -> pmet_2H3MVc  (cytosol)
   Genes: LDHB or LDHA or UEVLD or LDHC or LDHAL6A or LDHAL6B

8. (arm)
   2-methyl-3-oxopropanoate + H2O + NAD+ -> pmet_HMR_4797  (cytosol)
   Genes: ALDH3A2 or ALDH2 or ALDH1B1 or ALDH9A1 or ALDH7A1

9. (No1)
   CoA [mitochondria] + S-(2-methylbutanoyl)-dihydrolipoamide [mitochondria] + 6.27491e-06 prot_P11182 [extracellular] -> 2-methylbutyryl-CoA [mitochondria] + dihydrolipoamide [mitochondria]
   Genes: DBT

10. (arm)
   2-methylbutyryl-CoA + ubiquinone -> pmet_HMR_3783  (mitochondria)
   Genes: ACADS or ACADSB

11. (reversible) (No1)
   dihydrolipoamide [mitochondria] + isobutyryl-CoA [mitochondria] + 6.27491e-06 prot_P11182 [extracellular] -> CoA [mitochondria] + S-(2-methylpropanoyl)-dihydrolipoamide [mitochondria]
   Genes: DBT

12. (No1)
   CoA [mitochondria] + S-(2-methylpropanoyl)-dihydrolipoamide [mitochondria] + 6.27491e-06 prot_P11182 [extracellular] -> dihydrolipoamide [mitochondria] + isobutyryl-CoA [mitochondria]
   Genes: DBT

13. (arm)
   isobutyryl-CoA + ubiquinone -> pmet_HMR_3751  (mitochondria)
   Genes: ACADS or ACADSB

14. (No1)
   CoA [mitochondria] + S-(3-methylbutanoyl)-dihydrolipoamide [mitochondria] + 6.27491e-06 prot_P11182 [extracellular] -> dihydrolipoamide [mitochondria] + isovaleryl-CoA [mitochondria]
   Genes: DBT

15. 3-Methylbutanoyl Coenzyme A: (Acceptor) 2, 3-Oxidoreductase Valine, Leucine And Isoleucine Degradation (arm)
   isovaleryl-CoA + ubiquinone -> pmet_r0655  (mitochondria)
   Genes: ACADM or IVD

16. (reversible) (No1)
   isovaleryl-CoA [mitochondria] + ubiquinone [mitochondria] + 2.77778e-05 prot_P26440 [extracellular] -> 3-methylcrotonyl-CoA [mitochondria] + ubiquinol [mitochondria]
   Genes: IVD

17. (No1)
   3-methylcrotonyl-CoA [mitochondria] + ubiquinol [mitochondria] + 2.77778e-05 prot_P26440 [extracellular] -> isovaleryl-CoA [mitochondria] + ubiquinone [mitochondria]
   Genes: IVD

18. (arm)
   3-methylcrotonyl-CoA + ATP + H+ + HCO3- -> pmet_HMR_3773  (mitochondria)
   Genes: MCCC1 or MCCC2

19. 3-Methylbutanoyl Coenzyme A: (Acceptor) 2, 3-Oxidoreductase Valine, Leucine And Isoleucine Degradation (reversible) (arm)
   3-methylcrotonyl-CoA + ubiquinol -> pmet_r0655_REV  (mitochondria)
   Genes: ACADM or IVD

20. (No1)
   AKG [cytosol] + leucine [cytosol] + 2.24739e-07 prot_P54687 [extracellular] -> 4-methyl-2-oxopentanoate [cytosol] + glutamate [cytosol]
   Genes: BCAT1

21. (arm)
   4-methyl-2-oxopentanoate + O2 -> pmet_HMR_6924  (cytosol)
   Genes: ALOXE3 or ALOX12B or IDO2

22. (No1)
   methylmalonyl-CoA [mitochondria] + 2.05761e-06 prot_O95822 [extracellular] -> CO2 [mitochondria] + propanoyl-CoA [mitochondria]
   Genes: MLYCD

23. (arm)
   ATP + H+ + HCO3- + propanoyl-CoA -> pmet_HMR_3208  (mitochondria)
   Genes: PCCB or PCCA

24. (No1)
   propanoyl-CoA [mitochondria] + ubiquinone [mitochondria] + 1.44676e-05 prot_P11310 [extracellular] -> acrylyl-CoA [mitochondria] + ubiquinol [mitochondria]
   Genes: ACADM

25. (arm)
   AMP + propanoyl-CoA -> pmet_HMR_3796  (mitochondria)
   Genes: ACSS3 or ACSS2 or ACSS1

26. (arm)
   H2O + methacrylyl-CoA -> pmet_HMR_3753  (mitochondria)
   Genes: HADHA or ECHS1

27. (No1)
   3-hydroxyisobutyryl-CoA [mitochondria] + H2O [mitochondria] + 3.1211e-06 prot_Q6NVY1 [extracellular] -> 3-hydroxyisobutyrate [mitochondria] + CoA [mitochondria]
   Genes: HIBCH

28. (arm)
   3-hydroxyisobutyrate + NAD+ -> pmet_HMR_3757  (mitochondria)
   Genes: HSD17B10 or HIBADH or HADH

29. (No1)
   CoA [mitochondria] + methylmalonate [mitochondria] + 2.20459e-05 prot_Q02252 [extracellular] -> (R)-methylmalonyl-CoA [mitochondria] + H2O [mitochondria]
   Genes: ALDH6A1

30. (arm)
   H2O + tiglyl-CoA -> pmet_HMR_3785  (mitochondria)
   Genes: HADHA or ECHS1

31. (No1)
   2-methyl-3-oxopropanoate [cytosol] + H2O [cytosol] + O2 [cytosol] + 9.25926e-06 prot_Q06278 [extracellular] -> H2O2 [cytosol] + methylmalonate [cytosol]
   Genes: AOX1

32. (arm)
   (S)-3-hydroxy-2-methylbutyryl-CoA + NAD+ -> pmet_HMR_3823  (mitochondria)
   Genes: HSD17B10 or HADH

33. (reversible) (arm)
   tiglyl-CoA + ubiquinol -> pmet_HMR_3783_REV  (mitochondria)
   Genes: ACADS or ACADSB

34. (reversible) (arm)
   CoA + propinol adenylate -> pmet_HMR_3796_REV  (mitochondria)
   Genes: ACSS3 or ACSS2 or ACSS1

35. (reversible) (arm)
   2-methylacetoacetyl-CoA + H+ + NADH -> pmet_HMR_3823_REV  (mitochondria)
   Genes: HSD17B10 or HADH

36. Formation of 2-Hydroxy-3-Methyl-Valerate (reversible) (arm)
   NAD+ + 2-Hydroxy-3-Methyl-Valerate -> pmet_2H3MVc_REV  (cytosol)
   Genes: LDHB or LDHA or UEVLD or LDHC or LDHAL6A or LDHAL6B

37. Formation of 2-Hydroxy-Isovalerate (reversible) (arm)
   NAD+ + 2-Hydroxy-Isovalerate -> pmet_2HIVc_REV  (cytosol)
   Genes: LDHB or LDHA or UEVLD or LDHC or LDHAL6A or LDHAL6B

38. (No1)
   AKG [mitochondria] + valine [mitochondria] + 2.24739e-07 prot_O15382 [extracellular] -> 3-methyl-2-oxobutyrate [mitochondria] + glutamate [mitochondria]
   Genes: BCAT2

39. (arm)
   3-methyl-2-oxobutyrate + CoA + NAD+ -> pmet_HMR_3748  (mitochondria)
   Genes: BCKDHB or BCKDHA

40. (arm)
   3-methyl-2-oxobutyrate + lipoamide -> pmet_HMR_6416  (mitochondria)
   Genes: BCKDHB or BCKDHA

41. (No1)
   2-methyl-3-oxopropanoate [mitochondria] + glutamate [mitochondria] + 9.52381e-06 prot_P80404 [extracellular] -> AKG [mitochondria] + L-3-amino-isobutanoate [mitochondria]
   Genes: ABAT

42. (No1)
   AKG [mitochondria] + isoleucine [mitochondria] + 2.24739e-07 prot_O15382 [extracellular] -> 2-oxo-3-methylvalerate [mitochondria] + glutamate [mitochondria]
   Genes: BCAT2

43. (arm)
   2-oxo-3-methylvalerate + lipoamide -> pmet_HMR_6419  (mitochondria)
   Genes: BCKDHB or BCKDHA

44. (arm)
   2-oxo-3-methylvalerate + CoA + NAD+ -> pmet_HMR_3780  (mitochondria)
   Genes: BCKDHB or BCKDHA

45. (No1)
   2-methyl-3-oxopropanoate [mitochondria] + glutamate [mitochondria] + 9.52381e-06 prot_P80404 [extracellular] -> AKG [mitochondria] + D-3-amino-isobutanoate [mitochondria]
   Genes: ABAT

46. (No1)
   AKG [mitochondria] + leucine [mitochondria] + 2.24739e-07 prot_O15382 [extracellular] -> 4-methyl-2-oxopentanoate [mitochondria] + glutamate [mitochondria]
   Genes: BCAT2

47. (arm)
   4-methyl-2-oxopentanoate + lipoamide -> pmet_HMR_6421  (mitochondria)
   Genes: BCKDHB or BCKDHA

48. (arm)
   4-methyl-2-oxopentanoate + CoA + NAD+ -> pmet_HMR_3767  (mitochondria)
   Genes: BCKDHB or BCKDHA

49. (reversible) (No1)
   AKG [mitochondria] + L-3-amino-isobutanoate [mitochondria] + 9.52381e-06 prot_P80404 [extracellular] -> 2-methyl-3-oxopropanoate [mitochondria] + glutamate [mitochondria]
   Genes: ABAT

50. (No1)
   2-methyl-3-oxopropanoate [mitochondria] + CoA [mitochondria] + NAD+ [mitochondria] + 2.20459e-05 prot_Q02252 [extracellular] -> (R)-methylmalonyl-CoA [mitochondria] + H+ [mitochondria] + NADH [mitochondria]
   Genes: ALDH6A1

51. (No1)
   2-methyl-3-oxopropanoate [mitochondria] + CoA [mitochondria] + NAD+ [mitochondria] + 2.20459e-05 prot_Q02252 [extracellular] -> CO2 [mitochondria] + H+ [mitochondria] + NADH [mitochondria] + propanoyl-CoA [mitochondria]
   Genes: ALDH6A1

52. (arm)
   2-methyl-3-oxopropanoate + H2O + NAD+ -> pmet_HMR_3759  (mitochondria)
   Genes: ALDH3A2 or ALDH2 or ALDH1B1 or AOX1 or ALDH9A1 or ALDH7A1

53. (reversible) (No1)
   AKG [mitochondria] + D-3-amino-isobutanoate [mitochondria] + 9.52381e-06 prot_P80404 [extracellular] -> 2-methyl-3-oxopropanoate [mitochondria] + glutamate [mitochondria]
   Genes: ABAT

54. (No1)
   3-methylglutaconyl-CoA [mitochondria] + H2O [mitochondria] + 2.01288e-06 prot_Q13825 [extracellular] -> HMG-CoA [mitochondria]
   Genes: AUH

55. (reversible) (No1)
   HMG-CoA [mitochondria] + 4.08497e-05 prot_Q13825 [extracellular] -> 3-methylglutaconyl-CoA [mitochondria] + H2O [mitochondria]
   Genes: AUH

Genes: HADHB, ACAA2, PCCB, PCCA, ACADM, MCEE, MMUT, BCAT1, BCAT2, HSD17B10, HIBADH, HADH, ALDH6A1, ALDH3A2, ALDH2, ALDH1B1, ALDH9A1, ALDH7A1, DBT, BCKDHB, BCKDHA, ALOXE3, ALOX12B, IDO2, ABAT, MLYCD, ACADS, ACADSB, HADHA, ECHS1, HIBCH, AOX1, IVD, MCCC1, MCCC2, AUH, ACSS3, ACSS2, ACSS1, LDHB, LDHA, UEVLD, LDHC, LDHAL6A, LDHAL6B

Subsystem: Valine, leucine, and isoleucine metabolism